# Butanoate metabolism - Aeromonas hydrophila subsp. hydrophila AL09-71
KEGG pathway ahr00650
Organism: Aeromonas hydrophila subsp. hydrophila AL09-71 (Prokaryotes > Bacteria > other Gammaproteobacteria > Aeromonas)
Projected from a reference pathway through KEGG orthologs, so not all of it need apply to this organism.
Class: Metabolism > Carbohydrate metabolism

[GABA (gamma-Aminobutyrate) shunt (module M00027, complete in this genome)]
(1) L-Glutamate => 4-Aminobutanoate. L-Glutamate <=> 4-Aminobutanoate + CO2 (R00261, EC 4.1.1.15). Catalysed by glutamate decarboxylase: V428_19250.
(2) 4-Aminobutanoate <=> Succinate semialdehyde. 4-Aminobutanoate + 2-Oxoglutarate <=> Succinate semialdehyde + L-Glutamate (R01648, EC 2.6.1.19). Catalysed by 4-aminobutyrate aminotransferase / (S)-3-amino-2-methylpropionate transaminase / 5-aminovalerate transaminase: V428_16725.
(3) Succinate semialdehyde => Succinate. Succinate semialdehyde + NAD+ + H2O <=> Succinate + NADH + H+ (R00713, EC 1.2.1.16). Catalysed by succinate-semialdehyde dehydrogenase / glutarate-semialdehyde dehydrogenase: gabD (V428_16720). Alternatively: Succinate semialdehyde + NADP+ + H2O <=> Succinate + NADPH + H+ (R00714, EC 1.2.1.16, 1.2.1.79). Catalysed by succinate-semialdehyde dehydrogenase / glutarate-semialdehyde dehydrogenase: gabD.

[Further reactions]
- Acetyl-CoA <=> Acetoacetyl-CoA. 2 Acetyl-CoA <=> CoA + Acetoacetyl-CoA (R00238, EC 2.3.1.9). Catalysed by acetyl-CoA C-acetyltransferase: V428_12715.
- (S)-3-Hydroxy-3-methylglutaryl-CoA => Acetoacetate + Acetyl-CoA. (S)-3-Hydroxy-3-methylglutaryl-CoA <=> Acetyl-CoA + Acetoacetate (R01360, EC 4.1.3.4). Catalysed by hydroxymethylglutaryl-CoA lyase: V428_13145.
- Acetoacetate => Acetoacetyl-CoA. ATP + Acetoacetate + CoA <=> AMP + Diphosphate + Acetoacetyl-CoA (R01357, EC 6.2.1.16). Catalysed by acetoacetyl-CoA synthetase: V428_00800.
- Succinate <=> Fumarate. Quinone + Succinate <=> Hydroquinone + Fumarate (R02164, EC 1.3.5.1). Catalysed by succinate dehydrogenase flavoprotein subunit: sdhA (V428_10700); succinate dehydrogenase iron-sulfur subunit: sdhB (V428_10705); succinate dehydrogenase membrane anchor subunit: sdhD (V428_10695); succinate dehydrogenase flavoprotein subunit: V428_17845; succinate dehydrogenase iron-sulfur subunit: V428_17850; succinate dehydrogenase subunit C: V428_17855; succinate dehydrogenase subunit D: V428_17860.
- Pyruvate => Acetyl-CoA. Acetyl-CoA + Formate <=> CoA + Pyruvate (R00212, EC 2.3.1.54). Catalysed by formate C-acetyltransferase: V428_10780.
- Pyruvate => (S)-2-Acetolactate. (S)-2-Acetolactate + CO2 <=> 2 Pyruvate (R00226, EC 2.2.1.6). Catalysed by acetolactate synthase I/II/III large subunit: V428_04715, V428_06225, V428_22895; acetolactate synthase I/III small subunit: ilvH (V428_04720); acetolactate synthase II small subunit: V428_22890.
- (S)-2-Acetolactate => (R)-Acetoin. (S)-2-Acetolactate <=> (R)-Acetoin + CO2 (R02948, EC 4.1.1.5). Catalysed by acetolactate decarboxylase: V428_06220.
- (R)-Acetoin <=> (R,R)-Butane-2,3-diol. (R,R)-Butane-2,3-diol + NAD+ <=> (R)-Acetoin + NADH + H+ (R02946, EC 1.1.1.4). Catalysed by meso-butanediol dehydrogenase / (S,S)-butanediol dehydrogenase / diacetyl reductase: V428_22050.
- Diacetyl => (R)-Acetoin. (R)-Acetoin + NAD+ <=> Diacetyl + NADH + H+ (R02855, EC 1.1.1.303). Catalysed by meso-butanediol dehydrogenase / (S,S)-butanediol dehydrogenase / diacetyl reductase: V428_22050.
- Diacetyl => (S)-Acetoin. Diacetyl + NADH + H+ <=> (S)-Acetoin + NAD+ (R09078, EC 1.1.1.304). Catalysed by meso-butanediol dehydrogenase / (S,S)-butanediol dehydrogenase / diacetyl reductase: V428_22050.
- (S)-Acetoin <=> (S,S)-Butane-2,3-diol. (S,S)-Butane-2,3-diol + NAD+ <=> (S)-Acetoin + NADH + H+ (R03707, EC 1.1.1.76). Catalysed by meso-butanediol dehydrogenase / (S,S)-butanediol dehydrogenase / diacetyl reductase: V428_22050.
- Pyruvate => Acetyl-CoA. 2 Reduced ferredoxin + Acetyl-CoA + CO2 + 2 H+ <=> 2 Oxidized ferredoxin + Pyruvate + CoA (R01196, EC 1.2.7.1). Catalysed by pyruvate-ferredoxin/flavodoxin oxidoreductase: V428_08545, V428_17675.
- Butanal => Butanoyl-CoA. Butanal + CoA + NAD+ <=> Butanoyl-CoA + NADH + H+ (R01172, EC 1.2.1.10). Catalysed by acetaldehyde dehydrogenase (acetylating): V428_07465; acetaldehyde dehydrogenase / alcohol dehydrogenase: V428_14380.
- Crotonoyl-CoA => Butanoyl-CoA. Butanoyl-CoA + NAD+ <=> Crotonoyl-CoA + NADH + H+ (R01171, EC 1.3.1.44). Catalysed by enoyl-[acyl-carrier protein] reductase / trans-2-enoyl-CoA reductase (NAD+): V428_00260, V428_14445.
- Crotonoyl-CoA <=> (S)-3-Hydroxybutanoyl-CoA. (S)-3-Hydroxybutanoyl-CoA <=> Crotonoyl-CoA + H2O (R03026, EC 4.2.1.17). Catalysed by 3-hydroxyacyl-CoA dehydrogenase / enoyl-CoA hydratase / 3-hydroxybutyryl-CoA epimerase: fadJ (V428_12650); 3-hydroxyacyl-CoA dehydrogenase / enoyl-CoA hydratase / 3-hydroxybutyryl-CoA epimerase / enoyl-CoA isomerase: fadB (V428_00795).
- (S)-3-Hydroxybutanoyl-CoA <=> Acetoacetyl-CoA. (S)-3-Hydroxybutanoyl-CoA + NAD+ <=> Acetoacetyl-CoA + NADH + H+ (R01975, EC 1.1.1.35). Catalysed by 3-hydroxyacyl-CoA dehydrogenase / enoyl-CoA hydratase / 3-hydroxybutyryl-CoA epimerase: fadJ; 3-hydroxyacyl-CoA dehydrogenase / enoyl-CoA hydratase / 3-hydroxybutyryl-CoA epimerase / enoyl-CoA isomerase: fadB.
- (S)-3-Hydroxybutanoyl-CoA <=> (R)-3-Hydroxybutanoyl-CoA (R03276, EC 5.1.2.3). Catalysed by 3-hydroxyacyl-CoA dehydrogenase / enoyl-CoA hydratase / 3-hydroxybutyryl-CoA epimerase: fadJ; 3-hydroxyacyl-CoA dehydrogenase / enoyl-CoA hydratase / 3-hydroxybutyryl-CoA epimerase / enoyl-CoA isomerase: fadB.
- (R)-3-Hydroxybutanoyl-CoA <=> Acetoacetyl-CoA. (R)-3-Hydroxybutanoyl-CoA + NADP+ <=> Acetoacetyl-CoA + NADPH + H+ (R01977, EC 1.1.1.36). Catalysed by acetoacetyl-CoA reductase: V428_10830.
- (R)-3-Hydroxybutanoyl-CoA <=> Poly-beta-hydroxybutyrate. n (R)-3-Hydroxybutanoyl-CoA <=> Poly-beta-hydroxybutyrate + n CoA (R04254, EC 2.3.1.304). Catalysed by poly[(R)-3-hydroxyalkanoate] polymerase subunit PhaC: V428_11165.
- meso-2,3-Butanediol <=> (R)-Acetoin. meso-2,3-Butanediol + NAD+ <=> (R)-Acetoin + NADH + H+ (R10505, EC 1.1.1.-). Catalysed by meso-butanediol dehydrogenase / (S,S)-butanediol dehydrogenase / diacetyl reductase: V428_22050.

[Modules complete in this genome]
- GABA (gamma-Aminobutyrate) shunt (M00027)
